# Cardiolipin Biosynthesis CL(12:0/i-13:0/a-15:0/21:0) (SMP0620197)

Organism: Rattus norvegicus
Category: Metabolite Pathway / Metabolic
Propagated by homology from SMP0193309

## Summary
Cardiolipin (CL) is an important component of the inner mitochondrial membrane where it constitutes about 20% of the total lipid composition. It is essential for the optimal function of numerous enzymes that are involved in mitochondrial energy metabolism (Wikipedia). Cardiolipin biosynthesis occurs mainly in the mitochondria, but there also exists an alternative synthesis route for CDP-diacylglycerol that takes place in the endoplasmic reticulum. This second route may supplement this pathway. All membrane-localized enzymes are coloured dark green in the image. First, dihydroxyacetone phosphate (or glycerone phosphate) from glycolysis is used by the cytosolic enzyme glycerol-3-phosphate dehydrogenase [NAD(+)] to synthesize sn-glycerol 3-phosphate. Second, the mitochondrial outer membrane enzyme glycerol-3-phosphate acyltransferase esterifies an acyl-group to the sn-1 position of sn-glycerol 3-phosphate to form 1-acyl-sn-glycerol 3-phosphate (lysophosphatidic acid or LPA). Third, the enzyme 1-acyl-sn-glycerol-3-phosphate acyltransferase converts LPA into phosphatidic acid (PA or 1,2-diacyl-sn-glycerol 3-phosphate) by esterifying an acyl-group to the sn-2 position of the glycerol backbone. PA is then transferred to the inner mitochondrial membrane to continue cardiolipin synthesis. Fourth, magnesium-dependent phosphatidate cytidylyltransferase catalyzes the conversion of PA into CDP-diacylglycerol. Fifth, CDP-diacylglycerol--glycerol-3-phosphate 3-phosphatidyltransferase synthesizes phosphatidylglycerophosphate (PGP). Sixth, phosphatidylglycerophosphatase and protein-tyrosine phosphatase dephosphorylates PGP to form phosphatidylglycerol (PG). Last, cardiolipin synthase catalyzes the synthesis of cardiolipin by transferring a phosphatidyl group from a second CDP-diacylglycerol to PG. It requires a divalent metal cation cofactor.

## References
PMID 15057822, PMID 22673903, PMID 15489334, PMID 15632090